Aminobenzoate degradation in an organism or community that the file does not name
Subsystem of 1496.897.PATRIC.KEGGprot.bhi (csbl/cdifficile_diet_interactions), a genome-scale metabolic model of an organism or community that the file does not name. It holds 4 reactions and 8 genes.
The model file names no subsystems; reactions are grouped by the subsystem or pathway that their identifiers have in BiGG, VMH, KEGG or MetaCyc, so a group may be only a fragment of its pathway.
Gene identifiers with a prefix, such as din:Selin_2041, appear to be sequence matches in KEGG and can belong to other species.

- 4-Hydroxybenzoate + H+ -> Phenol + CO2 in the cytosol. 4-Hydroxybenzoate Carboxy-Lyase (Phenol-Forming) (EC 4.1.1.61), encoded by din:Selin_2041.
- 3-Hydroxy-5-oxohexanoate + Acetyl-CoA <-> 3-Hydroxy-5-oxohexanoyl-CoA + Acetate in the cytosol. 3-hydroxy-5-oxohexanoyl-CoA:acetate CoA-transferase (EC 2.8.3.-, 2.8.3.8), encoded by cdc:CD196_2518 or cdf:CD630_26780.
- Cyanobenzene + 2 H2O <-> NH3 + Benzoate in the cytosol. Nitrile aminohydrolase (EC 3.5.5.1), encoded by cdf:CD630_28420 or lrs:PX52LOC_04805.
- Benzamide + H2O -> NH3 + Benzoate in the cytosol. Acylamide aminohydrolase (EC 3.5.1.4), encoded by lagg:B0E33_10030 or vei:Veis_0353 or fbt:D770_25305.